Leukotriene metabolism in Homo sapiens (part 4 of 6)
Subsystem of ecModel_batch (SysBioChalmers/EnzymeConstrained_humanModels), a genome-scale metabolic model of Homo sapiens. It holds 1018 reactions and 127 genes.

536. (No33) (HMR_1088No33)
   pmet_HMR_1088 [cytosol] + 9.4162e-06 prot_Q56NI9 [extracellular] -> acetyl-CoA [cytosol] + leukotriene E4 [cytosol]
   Genes: ESCO2

537. (No34) (HMR_1088No34)
   pmet_HMR_1088 [cytosol] + 9.4162e-06 prot_Q6ZNC8 [extracellular] -> acetyl-CoA [cytosol] + leukotriene E4 [cytosol]
   Genes: MBOAT1

538. (No35) (HMR_1088No35)
   pmet_HMR_1088 [cytosol] + 9.4162e-06 prot_Q6UWP7 [extracellular] -> acetyl-CoA [cytosol] + leukotriene E4 [cytosol]
   Genes: LCLAT1

539. (No36) (HMR_1088No36)
   pmet_HMR_1088 [cytosol] + 0.0015432 prot_P61599 [extracellular] -> acetyl-CoA [cytosol] + leukotriene E4 [cytosol]
   Genes: NAA20

540. (No37) (HMR_1088No37)
   pmet_HMR_1088 [cytosol] + 9.4162e-06 prot_Q6UX98 [extracellular] -> acetyl-CoA [cytosol] + leukotriene E4 [cytosol]
   Genes: ZDHHC24

541. (No38) (HMR_1088No38)
   pmet_HMR_1088 [cytosol] + 9.4162e-06 prot_Q8IZN3 [extracellular] -> acetyl-CoA [cytosol] + leukotriene E4 [cytosol]
   Genes: ZDHHC14

542. (No39) (HMR_1088No39)
   pmet_HMR_1088 [cytosol] + 0.00038389 prot_Q643R3 [extracellular] -> acetyl-CoA [cytosol] + leukotriene E4 [cytosol]
   Genes: LPCAT4

543. (No40) (HMR_1088No40)
   pmet_HMR_1088 [cytosol] + 9.4162e-06 prot_Q8IUH4 [extracellular] -> acetyl-CoA [cytosol] + leukotriene E4 [cytosol]
   Genes: ZDHHC13

544. (No41) (HMR_1088No41)
   pmet_HMR_1088 [cytosol] + 9.4162e-06 prot_Q5W0Z9 [extracellular] -> acetyl-CoA [cytosol] + leukotriene E4 [cytosol]
   Genes: ZDHHC20

545. (No42) (HMR_1088No42)
   pmet_HMR_1088 [cytosol] + 9.4162e-06 prot_Q8IYP9 [extracellular] -> acetyl-CoA [cytosol] + leukotriene E4 [cytosol]
   Genes: ZDHHC23

546. (No43) (HMR_1088No43)
   pmet_HMR_1088 [cytosol] + 9.4162e-06 prot_Q8IUH5 [extracellular] -> acetyl-CoA [cytosol] + leukotriene E4 [cytosol]
   Genes: ZDHHC17

547. (No44) (HMR_1088No44)
   pmet_HMR_1088 [cytosol] + 9.4162e-06 prot_Q9Y397 [extracellular] -> acetyl-CoA [cytosol] + leukotriene E4 [cytosol]
   Genes: ZDHHC9

548. (No45) (HMR_1088No45)
   pmet_HMR_1088 [cytosol] + 9.4162e-06 prot_Q9H8X9 [extracellular] -> acetyl-CoA [cytosol] + leukotriene E4 [cytosol]
   Genes: ZDHHC11

549. (No46) (HMR_1088No46)
   pmet_HMR_1088 [cytosol] + 9.4162e-06 prot_Q9NUE0 [extracellular] -> acetyl-CoA [cytosol] + leukotriene E4 [cytosol]
   Genes: ZDHHC18

550. (No47) (HMR_1088No47)
   pmet_HMR_1088 [cytosol] + 9.4162e-06 prot_Q93015 [extracellular] -> acetyl-CoA [cytosol] + leukotriene E4 [cytosol]
   Genes: NAA80

551. (arm) (arm_HMR_1091)
   CoA + H+ + N-acetyl-LTE4 -> pmet_HMR_1091  (nucleus)
   Genes: ZDHHC6 or HHAT or LPCAT2 or NAT14 or SH3GLB1 or ZDHHC8 or PNPLA3 or NAA10 or PORCN or PLA2G15 or ZDHHC2 or YKT6 or NAT9 or NAA40 or LPCAT3 or NAA50 or NAA60 or LPGAT1 or MBOAT7 or PLAAT2 or NAT10 or ZDHHC4 or ESCO1 or MBOAT2 or LIPT1 or LPCAT1 or ZDHHC7 or ZDHHC5 or ZDHHC1 or ZDHHC12 or ZDHHC3 or ZDHHC16 or ESCO2 or MBOAT1 or LCLAT1 or NAA20 or ZDHHC24 or ZDHHC14 or LPCAT4 or ZDHHC13 or ZDHHC20 or ZDHHC23 or ZDHHC17 or ZDHHC9 or ZDHHC11 or ZDHHC18 or NAA80

552. (No1) (HMR_1091No1)
   9.4162e-06 prot_Q9H6R6 [extracellular] + pmet_HMR_1091 [nucleus] -> acetyl-CoA [nucleus] + leukotriene E4 [nucleus]
   Genes: ZDHHC6

553. (reversible) (arm) (arm_HMR_1091_REV)
   acetyl-CoA + leukotriene E4 -> pmet_HMR_1091_REV  (nucleus)
   Genes: ZDHHC6 or HHAT or LPCAT2 or NAT14 or SH3GLB1 or ZDHHC8 or PNPLA3 or NAA10 or PORCN or PLA2G15 or ZDHHC2 or YKT6 or NAT9 or NAA40 or LPCAT3 or NAA50 or NAA60 or LPGAT1 or MBOAT7 or PLAAT2 or NAT10 or ZDHHC4 or ESCO1 or MBOAT2 or LIPT1 or LPCAT1 or ZDHHC7 or ZDHHC5 or ZDHHC1 or ZDHHC12 or ZDHHC3 or ZDHHC16 or ESCO2 or MBOAT1 or LCLAT1 or NAA20 or ZDHHC24 or ZDHHC14 or LPCAT4 or ZDHHC13 or ZDHHC20 or ZDHHC23 or ZDHHC17 or ZDHHC9 or ZDHHC11 or ZDHHC18 or NAA80

554. (reversible) (No1) (HMR_1091_REVNo1)
   7.215e-06 prot_Q9H6R6 [extracellular] + pmet_HMR_1091_REV [nucleus] -> CoA [nucleus] + H+ [nucleus] + N-acetyl-LTE4 [nucleus]
   Genes: ZDHHC6

555. (reversible) (No2) (HMR_1091_REVNo2)
   7.215e-06 prot_Q5VTY9 [extracellular] + pmet_HMR_1091_REV [nucleus] -> CoA [nucleus] + H+ [nucleus] + N-acetyl-LTE4 [nucleus]
   Genes: HHAT

556. (reversible) (No3) (HMR_1091_REVNo3)
   0.00038389 prot_Q7L5N7 [extracellular] + pmet_HMR_1091_REV [nucleus] -> CoA [nucleus] + H+ [nucleus] + N-acetyl-LTE4 [nucleus]
   Genes: LPCAT2

557. (reversible) (No4) (HMR_1091_REVNo4)
   7.215e-06 prot_Q8WUY8 [extracellular] + pmet_HMR_1091_REV [nucleus] -> CoA [nucleus] + H+ [nucleus] + N-acetyl-LTE4 [nucleus]
   Genes: NAT14

558. (reversible) (No5) (HMR_1091_REVNo5)
   7.215e-06 prot_Q9Y371 [extracellular] + pmet_HMR_1091_REV [nucleus] -> CoA [nucleus] + H+ [nucleus] + N-acetyl-LTE4 [nucleus]
   Genes: SH3GLB1

559. (reversible) (No6) (HMR_1091_REVNo6)
   7.215e-06 prot_Q9ULC8 [extracellular] + pmet_HMR_1091_REV [nucleus] -> CoA [nucleus] + H+ [nucleus] + N-acetyl-LTE4 [nucleus]
   Genes: ZDHHC8

560. (reversible) (No7) (HMR_1091_REVNo7)
   3.1095e-08 prot_Q9NST1 [extracellular] + pmet_HMR_1091_REV [nucleus] -> CoA [nucleus] + H+ [nucleus] + N-acetyl-LTE4 [nucleus]
   Genes: PNPLA3

561. (reversible) (No8) (HMR_1091_REVNo8)
   9.2593e-05 prot_P41227 [extracellular] + pmet_HMR_1091_REV [nucleus] -> CoA [nucleus] + H+ [nucleus] + N-acetyl-LTE4 [nucleus]
   Genes: NAA10

562. (reversible) (No9) (HMR_1091_REVNo9)
   7.215e-06 prot_Q9H237 [extracellular] + pmet_HMR_1091_REV [nucleus] -> CoA [nucleus] + H+ [nucleus] + N-acetyl-LTE4 [nucleus]
   Genes: PORCN

563. (reversible) (No10) (HMR_1091_REVNo10)
   7.215e-06 prot_Q8NCC3 [extracellular] + pmet_HMR_1091_REV [nucleus] -> CoA [nucleus] + H+ [nucleus] + N-acetyl-LTE4 [nucleus]
   Genes: PLA2G15

564. (reversible) (No11) (HMR_1091_REVNo11)
   7.215e-06 prot_Q9UIJ5 [extracellular] + pmet_HMR_1091_REV [nucleus] -> CoA [nucleus] + H+ [nucleus] + N-acetyl-LTE4 [nucleus]
   Genes: ZDHHC2

565. (reversible) (No12) (HMR_1091_REVNo12)
   7.215e-06 prot_O15498 [extracellular] + pmet_HMR_1091_REV [nucleus] -> CoA [nucleus] + H+ [nucleus] + N-acetyl-LTE4 [nucleus]
   Genes: YKT6

566. (reversible) (No13) (HMR_1091_REVNo13)
   7.215e-06 prot_Q9BTE0 [extracellular] + pmet_HMR_1091_REV [nucleus] -> CoA [nucleus] + H+ [nucleus] + N-acetyl-LTE4 [nucleus]
   Genes: NAT9

567. (reversible) (No14) (HMR_1091_REVNo14)
   7.215e-06 prot_Q86UY6 [extracellular] + pmet_HMR_1091_REV [nucleus] -> CoA [nucleus] + H+ [nucleus] + N-acetyl-LTE4 [nucleus]
   Genes: NAA40

568. (reversible) (No15) (HMR_1091_REVNo15)
   0.00038389 prot_Q6P1A2 [extracellular] + pmet_HMR_1091_REV [nucleus] -> CoA [nucleus] + H+ [nucleus] + N-acetyl-LTE4 [nucleus]
   Genes: LPCAT3

569. (reversible) (No16) (HMR_1091_REVNo16)
   0.0015432 prot_Q9GZZ1 [extracellular] + pmet_HMR_1091_REV [nucleus] -> CoA [nucleus] + H+ [nucleus] + N-acetyl-LTE4 [nucleus]
   Genes: NAA50

570. (reversible) (No17) (HMR_1091_REVNo17)
   7.215e-06 prot_Q9H7X0 [extracellular] + pmet_HMR_1091_REV [nucleus] -> CoA [nucleus] + H+ [nucleus] + N-acetyl-LTE4 [nucleus]
   Genes: NAA60

571. (reversible) (No18) (HMR_1091_REVNo18)
   7.215e-06 prot_Q92604 [extracellular] + pmet_HMR_1091_REV [nucleus] -> CoA [nucleus] + H+ [nucleus] + N-acetyl-LTE4 [nucleus]
   Genes: LPGAT1

572. (reversible) (No19) (HMR_1091_REVNo19)
   7.215e-06 prot_Q96N66 [extracellular] + pmet_HMR_1091_REV [nucleus] -> CoA [nucleus] + H+ [nucleus] + N-acetyl-LTE4 [nucleus]
   Genes: MBOAT7

573. (reversible) (No20) (HMR_1091_REVNo20)
   7.215e-06 prot_Q9NWW9 [extracellular] + pmet_HMR_1091_REV [nucleus] -> CoA [nucleus] + H+ [nucleus] + N-acetyl-LTE4 [nucleus]
   Genes: PLAAT2

574. (reversible) (No21) (HMR_1091_REVNo21)
   7.215e-06 prot_Q9H0A0 [extracellular] + pmet_HMR_1091_REV [nucleus] -> CoA [nucleus] + H+ [nucleus] + N-acetyl-LTE4 [nucleus]
   Genes: NAT10

575. (reversible) (No22) (HMR_1091_REVNo22)
   7.215e-06 prot_Q9NPG8 [extracellular] + pmet_HMR_1091_REV [nucleus] -> CoA [nucleus] + H+ [nucleus] + N-acetyl-LTE4 [nucleus]
   Genes: ZDHHC4

576. (reversible) (No23) (HMR_1091_REVNo23)
   7.215e-06 prot_Q5FWF5 [extracellular] + pmet_HMR_1091_REV [nucleus] -> CoA [nucleus] + H+ [nucleus] + N-acetyl-LTE4 [nucleus]
   Genes: ESCO1

577. (reversible) (No24) (HMR_1091_REVNo24)
   7.215e-06 prot_Q6ZWT7 [extracellular] + pmet_HMR_1091_REV [nucleus] -> CoA [nucleus] + H+ [nucleus] + N-acetyl-LTE4 [nucleus]
   Genes: MBOAT2

578. (reversible) (No25) (HMR_1091_REVNo25)
   7.215e-06 prot_Q9Y234 [extracellular] + pmet_HMR_1091_REV [nucleus] -> CoA [nucleus] + H+ [nucleus] + N-acetyl-LTE4 [nucleus]
   Genes: LIPT1

579. (reversible) (No26) (HMR_1091_REVNo26)
   0.00038389 prot_Q8NF37 [extracellular] + pmet_HMR_1091_REV [nucleus] -> CoA [nucleus] + H+ [nucleus] + N-acetyl-LTE4 [nucleus]
   Genes: LPCAT1

580. (reversible) (No27) (HMR_1091_REVNo27)
   7.215e-06 prot_Q9NXF8 [extracellular] + pmet_HMR_1091_REV [nucleus] -> CoA [nucleus] + H+ [nucleus] + N-acetyl-LTE4 [nucleus]
   Genes: ZDHHC7

581. (reversible) (No28) (HMR_1091_REVNo28)
   7.215e-06 prot_Q9C0B5 [extracellular] + pmet_HMR_1091_REV [nucleus] -> CoA [nucleus] + H+ [nucleus] + N-acetyl-LTE4 [nucleus]
   Genes: ZDHHC5

582. (reversible) (No29) (HMR_1091_REVNo29)
   7.215e-06 prot_Q8WTX9 [extracellular] + pmet_HMR_1091_REV [nucleus] -> CoA [nucleus] + H+ [nucleus] + N-acetyl-LTE4 [nucleus]
   Genes: ZDHHC1

583. (reversible) (No30) (HMR_1091_REVNo30)
   7.215e-06 prot_Q96GR4 [extracellular] + pmet_HMR_1091_REV [nucleus] -> CoA [nucleus] + H+ [nucleus] + N-acetyl-LTE4 [nucleus]
   Genes: ZDHHC12

584. (reversible) (No31) (HMR_1091_REVNo31)
   7.215e-06 prot_Q9NYG2 [extracellular] + pmet_HMR_1091_REV [nucleus] -> CoA [nucleus] + H+ [nucleus] + N-acetyl-LTE4 [nucleus]
   Genes: ZDHHC3

585. (reversible) (No32) (HMR_1091_REVNo32)
   7.215e-06 prot_Q969W1 [extracellular] + pmet_HMR_1091_REV [nucleus] -> CoA [nucleus] + H+ [nucleus] + N-acetyl-LTE4 [nucleus]
   Genes: ZDHHC16

586. (reversible) (No33) (HMR_1091_REVNo33)
   7.215e-06 prot_Q56NI9 [extracellular] + pmet_HMR_1091_REV [nucleus] -> CoA [nucleus] + H+ [nucleus] + N-acetyl-LTE4 [nucleus]
   Genes: ESCO2

587. (reversible) (No34) (HMR_1091_REVNo34)
   7.215e-06 prot_Q6ZNC8 [extracellular] + pmet_HMR_1091_REV [nucleus] -> CoA [nucleus] + H+ [nucleus] + N-acetyl-LTE4 [nucleus]
   Genes: MBOAT1

588. (reversible) (No35) (HMR_1091_REVNo35)
   7.215e-06 prot_Q6UWP7 [extracellular] + pmet_HMR_1091_REV [nucleus] -> CoA [nucleus] + H+ [nucleus] + N-acetyl-LTE4 [nucleus]
   Genes: LCLAT1

589. (reversible) (No36) (HMR_1091_REVNo36)
   0.0015432 prot_P61599 [extracellular] + pmet_HMR_1091_REV [nucleus] -> CoA [nucleus] + H+ [nucleus] + N-acetyl-LTE4 [nucleus]
   Genes: NAA20

590. (reversible) (No37) (HMR_1091_REVNo37)
   7.215e-06 prot_Q6UX98 [extracellular] + pmet_HMR_1091_REV [nucleus] -> CoA [nucleus] + H+ [nucleus] + N-acetyl-LTE4 [nucleus]
   Genes: ZDHHC24

591. (reversible) (No38) (HMR_1091_REVNo38)
   7.215e-06 prot_Q8IZN3 [extracellular] + pmet_HMR_1091_REV [nucleus] -> CoA [nucleus] + H+ [nucleus] + N-acetyl-LTE4 [nucleus]
   Genes: ZDHHC14

592. (reversible) (No39) (HMR_1091_REVNo39)
   0.00038389 prot_Q643R3 [extracellular] + pmet_HMR_1091_REV [nucleus] -> CoA [nucleus] + H+ [nucleus] + N-acetyl-LTE4 [nucleus]
   Genes: LPCAT4

593. (reversible) (No40) (HMR_1091_REVNo40)
   7.215e-06 prot_Q8IUH4 [extracellular] + pmet_HMR_1091_REV [nucleus] -> CoA [nucleus] + H+ [nucleus] + N-acetyl-LTE4 [nucleus]
   Genes: ZDHHC13

594. (reversible) (No41) (HMR_1091_REVNo41)
   7.215e-06 prot_Q5W0Z9 [extracellular] + pmet_HMR_1091_REV [nucleus] -> CoA [nucleus] + H+ [nucleus] + N-acetyl-LTE4 [nucleus]
   Genes: ZDHHC20

595. (reversible) (No42) (HMR_1091_REVNo42)
   7.215e-06 prot_Q8IYP9 [extracellular] + pmet_HMR_1091_REV [nucleus] -> CoA [nucleus] + H+ [nucleus] + N-acetyl-LTE4 [nucleus]
   Genes: ZDHHC23

596. (reversible) (No43) (HMR_1091_REVNo43)
   7.215e-06 prot_Q8IUH5 [extracellular] + pmet_HMR_1091_REV [nucleus] -> CoA [nucleus] + H+ [nucleus] + N-acetyl-LTE4 [nucleus]
   Genes: ZDHHC17

597. (reversible) (No44) (HMR_1091_REVNo44)
   7.215e-06 prot_Q9Y397 [extracellular] + pmet_HMR_1091_REV [nucleus] -> CoA [nucleus] + H+ [nucleus] + N-acetyl-LTE4 [nucleus]
   Genes: ZDHHC9

598. (reversible) (No45) (HMR_1091_REVNo45)
   7.215e-06 prot_Q9H8X9 [extracellular] + pmet_HMR_1091_REV [nucleus] -> CoA [nucleus] + H+ [nucleus] + N-acetyl-LTE4 [nucleus]
   Genes: ZDHHC11

599. (reversible) (No46) (HMR_1091_REVNo46)
   7.215e-06 prot_Q9NUE0 [extracellular] + pmet_HMR_1091_REV [nucleus] -> CoA [nucleus] + H+ [nucleus] + N-acetyl-LTE4 [nucleus]
   Genes: ZDHHC18

600. (reversible) (No47) (HMR_1091_REVNo47)
   7.215e-06 prot_Q93015 [extracellular] + pmet_HMR_1091_REV [nucleus] -> CoA [nucleus] + H+ [nucleus] + N-acetyl-LTE4 [nucleus]
   Genes: NAA80

601. (No2) (HMR_1091No2)
   9.4162e-06 prot_Q5VTY9 [extracellular] + pmet_HMR_1091 [nucleus] -> acetyl-CoA [nucleus] + leukotriene E4 [nucleus]
   Genes: HHAT

602. (No3) (HMR_1091No3)
   0.00038389 prot_Q7L5N7 [extracellular] + pmet_HMR_1091 [nucleus] -> acetyl-CoA [nucleus] + leukotriene E4 [nucleus]
   Genes: LPCAT2

603. (No4) (HMR_1091No4)
   9.4162e-06 prot_Q8WUY8 [extracellular] + pmet_HMR_1091 [nucleus] -> acetyl-CoA [nucleus] + leukotriene E4 [nucleus]
   Genes: NAT14

604. (No5) (HMR_1091No5)
   4.2735e-08 prot_Q9Y371 [extracellular] + pmet_HMR_1091 [nucleus] -> acetyl-CoA [nucleus] + leukotriene E4 [nucleus]
   Genes: SH3GLB1

605. (No6) (HMR_1091No6)
   9.4162e-06 prot_Q9ULC8 [extracellular] + pmet_HMR_1091 [nucleus] -> acetyl-CoA [nucleus] + leukotriene E4 [nucleus]
   Genes: ZDHHC8

606. (No7) (HMR_1091No7)
   3.1095e-08 prot_Q9NST1 [extracellular] + pmet_HMR_1091 [nucleus] -> acetyl-CoA [nucleus] + leukotriene E4 [nucleus]
   Genes: PNPLA3

607. (No8) (HMR_1091No8)
   9.2593e-05 prot_P41227 [extracellular] + pmet_HMR_1091 [nucleus] -> acetyl-CoA [nucleus] + leukotriene E4 [nucleus]
   Genes: NAA10

608. (No9) (HMR_1091No9)
   9.4162e-06 prot_Q9H237 [extracellular] + pmet_HMR_1091 [nucleus] -> acetyl-CoA [nucleus] + leukotriene E4 [nucleus]
   Genes: PORCN

609. (No10) (HMR_1091No10)
   9.4162e-06 prot_Q8NCC3 [extracellular] + pmet_HMR_1091 [nucleus] -> acetyl-CoA [nucleus] + leukotriene E4 [nucleus]
   Genes: PLA2G15

610. (No11) (HMR_1091No11)
   9.4162e-06 prot_Q9UIJ5 [extracellular] + pmet_HMR_1091 [nucleus] -> acetyl-CoA [nucleus] + leukotriene E4 [nucleus]
   Genes: ZDHHC2

611. (No12) (HMR_1091No12)
   9.4162e-06 prot_O15498 [extracellular] + pmet_HMR_1091 [nucleus] -> acetyl-CoA [nucleus] + leukotriene E4 [nucleus]
   Genes: YKT6

612. (No13) (HMR_1091No13)
   9.4162e-06 prot_Q9BTE0 [extracellular] + pmet_HMR_1091 [nucleus] -> acetyl-CoA [nucleus] + leukotriene E4 [nucleus]
   Genes: NAT9

613. (No14) (HMR_1091No14)
   9.4162e-06 prot_Q86UY6 [extracellular] + pmet_HMR_1091 [nucleus] -> acetyl-CoA [nucleus] + leukotriene E4 [nucleus]
   Genes: NAA40

614. (No15) (HMR_1091No15)
   0.00038389 prot_Q6P1A2 [extracellular] + pmet_HMR_1091 [nucleus] -> acetyl-CoA [nucleus] + leukotriene E4 [nucleus]
   Genes: LPCAT3

615. (No16) (HMR_1091No16)
   0.0015432 prot_Q9GZZ1 [extracellular] + pmet_HMR_1091 [nucleus] -> acetyl-CoA [nucleus] + leukotriene E4 [nucleus]
   Genes: NAA50

616. (No17) (HMR_1091No17)
   6.4901e-05 prot_Q9H7X0 [extracellular] + pmet_HMR_1091 [nucleus] -> acetyl-CoA [nucleus] + leukotriene E4 [nucleus]
   Genes: NAA60

617. (No18) (HMR_1091No18)
   9.4162e-06 prot_Q92604 [extracellular] + pmet_HMR_1091 [nucleus] -> acetyl-CoA [nucleus] + leukotriene E4 [nucleus]
   Genes: LPGAT1

618. (No19) (HMR_1091No19)
   9.4162e-06 prot_Q96N66 [extracellular] + pmet_HMR_1091 [nucleus] -> acetyl-CoA [nucleus] + leukotriene E4 [nucleus]
   Genes: MBOAT7

619. (No20) (HMR_1091No20)
   9.4162e-06 prot_Q9NWW9 [extracellular] + pmet_HMR_1091 [nucleus] -> acetyl-CoA [nucleus] + leukotriene E4 [nucleus]
   Genes: PLAAT2

620. (No21) (HMR_1091No21)
   9.4162e-06 prot_Q9H0A0 [extracellular] + pmet_HMR_1091 [nucleus] -> acetyl-CoA [nucleus] + leukotriene E4 [nucleus]
   Genes: NAT10

621. (No22) (HMR_1091No22)
   9.4162e-06 prot_Q9NPG8 [extracellular] + pmet_HMR_1091 [nucleus] -> acetyl-CoA [nucleus] + leukotriene E4 [nucleus]
   Genes: ZDHHC4

622. (No23) (HMR_1091No23)
   9.4162e-06 prot_Q5FWF5 [extracellular] + pmet_HMR_1091 [nucleus] -> acetyl-CoA [nucleus] + leukotriene E4 [nucleus]
   Genes: ESCO1

623. (No24) (HMR_1091No24)
   9.4162e-06 prot_Q6ZWT7 [extracellular] + pmet_HMR_1091 [nucleus] -> acetyl-CoA [nucleus] + leukotriene E4 [nucleus]
   Genes: MBOAT2

624. (No25) (HMR_1091No25)
   9.4162e-06 prot_Q9Y234 [extracellular] + pmet_HMR_1091 [nucleus] -> acetyl-CoA [nucleus] + leukotriene E4 [nucleus]
   Genes: LIPT1

625. (No26) (HMR_1091No26)
   0.00038389 prot_Q8NF37 [extracellular] + pmet_HMR_1091 [nucleus] -> acetyl-CoA [nucleus] + leukotriene E4 [nucleus]
   Genes: LPCAT1

626. (No27) (HMR_1091No27)
   9.4162e-06 prot_Q9NXF8 [extracellular] + pmet_HMR_1091 [nucleus] -> acetyl-CoA [nucleus] + leukotriene E4 [nucleus]
   Genes: ZDHHC7

627. (No28) (HMR_1091No28)
   9.4162e-06 prot_Q9C0B5 [extracellular] + pmet_HMR_1091 [nucleus] -> acetyl-CoA [nucleus] + leukotriene E4 [nucleus]
   Genes: ZDHHC5

628. (No29) (HMR_1091No29)
   9.4162e-06 prot_Q8WTX9 [extracellular] + pmet_HMR_1091 [nucleus] -> acetyl-CoA [nucleus] + leukotriene E4 [nucleus]
   Genes: ZDHHC1

629. (No30) (HMR_1091No30)
   9.4162e-06 prot_Q96GR4 [extracellular] + pmet_HMR_1091 [nucleus] -> acetyl-CoA [nucleus] + leukotriene E4 [nucleus]
   Genes: ZDHHC12

630. (No31) (HMR_1091No31)
   9.4162e-06 prot_Q9NYG2 [extracellular] + pmet_HMR_1091 [nucleus] -> acetyl-CoA [nucleus] + leukotriene E4 [nucleus]
   Genes: ZDHHC3

631. (No32) (HMR_1091No32)
   9.4162e-06 prot_Q969W1 [extracellular] + pmet_HMR_1091 [nucleus] -> acetyl-CoA [nucleus] + leukotriene E4 [nucleus]
   Genes: ZDHHC16

632. (No33) (HMR_1091No33)
   9.4162e-06 prot_Q56NI9 [extracellular] + pmet_HMR_1091 [nucleus] -> acetyl-CoA [nucleus] + leukotriene E4 [nucleus]
   Genes: ESCO2

633. (No34) (HMR_1091No34)
   9.4162e-06 prot_Q6ZNC8 [extracellular] + pmet_HMR_1091 [nucleus] -> acetyl-CoA [nucleus] + leukotriene E4 [nucleus]
   Genes: MBOAT1

634. (No35) (HMR_1091No35)
   9.4162e-06 prot_Q6UWP7 [extracellular] + pmet_HMR_1091 [nucleus] -> acetyl-CoA [nucleus] + leukotriene E4 [nucleus]
   Genes: LCLAT1

635. (No36) (HMR_1091No36)
   0.0015432 prot_P61599 [extracellular] + pmet_HMR_1091 [nucleus] -> acetyl-CoA [nucleus] + leukotriene E4 [nucleus]
   Genes: NAA20

636. (No37) (HMR_1091No37)
   9.4162e-06 prot_Q6UX98 [extracellular] + pmet_HMR_1091 [nucleus] -> acetyl-CoA [nucleus] + leukotriene E4 [nucleus]
   Genes: ZDHHC24

637. (No38) (HMR_1091No38)
   9.4162e-06 prot_Q8IZN3 [extracellular] + pmet_HMR_1091 [nucleus] -> acetyl-CoA [nucleus] + leukotriene E4 [nucleus]
   Genes: ZDHHC14

638. (No39) (HMR_1091No39)
   0.00038389 prot_Q643R3 [extracellular] + pmet_HMR_1091 [nucleus] -> acetyl-CoA [nucleus] + leukotriene E4 [nucleus]
   Genes: LPCAT4

639. (No40) (HMR_1091No40)
   9.4162e-06 prot_Q8IUH4 [extracellular] + pmet_HMR_1091 [nucleus] -> acetyl-CoA [nucleus] + leukotriene E4 [nucleus]
   Genes: ZDHHC13

640. (No41) (HMR_1091No41)
   9.4162e-06 prot_Q5W0Z9 [extracellular] + pmet_HMR_1091 [nucleus] -> acetyl-CoA [nucleus] + leukotriene E4 [nucleus]
   Genes: ZDHHC20

641. (No42) (HMR_1091No42)
   9.4162e-06 prot_Q8IYP9 [extracellular] + pmet_HMR_1091 [nucleus] -> acetyl-CoA [nucleus] + leukotriene E4 [nucleus]
   Genes: ZDHHC23

642. (No43) (HMR_1091No43)
   9.4162e-06 prot_Q8IUH5 [extracellular] + pmet_HMR_1091 [nucleus] -> acetyl-CoA [nucleus] + leukotriene E4 [nucleus]
   Genes: ZDHHC17

643. (No44) (HMR_1091No44)
   9.4162e-06 prot_Q9Y397 [extracellular] + pmet_HMR_1091 [nucleus] -> acetyl-CoA [nucleus] + leukotriene E4 [nucleus]
   Genes: ZDHHC9

644. (No45) (HMR_1091No45)
   9.4162e-06 prot_Q9H8X9 [extracellular] + pmet_HMR_1091 [nucleus] -> acetyl-CoA [nucleus] + leukotriene E4 [nucleus]
   Genes: ZDHHC11

645. (No46) (HMR_1091No46)
   9.4162e-06 prot_Q9NUE0 [extracellular] + pmet_HMR_1091 [nucleus] -> acetyl-CoA [nucleus] + leukotriene E4 [nucleus]
   Genes: ZDHHC18

646. (No47) (HMR_1091No47)
   9.4162e-06 prot_Q93015 [extracellular] + pmet_HMR_1091 [nucleus] -> acetyl-CoA [nucleus] + leukotriene E4 [nucleus]
   Genes: NAA80

647. (No1) (HMR_1093No1)
   5,6-epoxytetraene [cytosol] + H2O [cytosol] + NADP+ [cytosol] + 0.034722 prot_P09917 [extracellular] -> H+ [cytosol] + leukotriene A4 [cytosol] + NADPH [cytosol] + O2 [cytosol]
   Genes: ALOX5

648. (reversible) (No1) (HMR_1093_REVNo1)
   H+ [cytosol] + leukotriene A4 [cytosol] + NADPH [cytosol] + O2 [cytosol] + 0.034722 prot_P09917 [extracellular] -> 5,6-epoxytetraene [cytosol] + H2O [cytosol] + NADP+ [cytosol]
   Genes: ALOX5

649. (arm) (arm_HMR_1098)
   13,14-dihydro-15-oxo-lipoxin A4 + NADP+ -> pmet_HMR_1098  (cytosol)
   Genes: HSD3B7 or DHRS2 or HTATIP2 or RDH10 or CBR4 or CTBP1 or RDH13 or BDH2 or HSD11B1L or SDR16C5 or SDR42E1 or WWOX or AKR1C1 or ADH5 or AKR1B10 or HSD17B11 or HSD17B8 or RDH14

650. (No1) (HMR_1098No1)
   0.0015753 prot_Q9H2F3 [extracellular] + pmet_HMR_1098 [cytosol] -> 15-oxo-lipoxin A4 [cytosol] + H+ [cytosol] + NADPH [cytosol]
   Genes: HSD3B7

651. (reversible) (arm) (arm_HMR_1098_REV)
   15-oxo-lipoxin A4 + H+ + NADPH -> pmet_HMR_1098_REV  (cytosol)
   Genes: HSD3B7 or DHRS2 or HTATIP2 or RDH10 or CBR4 or CTBP1 or RDH13 or BDH2 or HSD11B1L or SDR16C5 or SDR42E1 or WWOX or AKR1C1 or ADH5 or AKR1B10 or HSD17B11 or HSD17B8 or RDH14

652. (reversible) (No1) (HMR_1098_REVNo1)
   0.0015753 prot_Q9H2F3 [extracellular] + pmet_HMR_1098_REV [cytosol] -> 13,14-dihydro-15-oxo-lipoxin A4 [cytosol] + NADP+ [cytosol]
   Genes: HSD3B7

653. (reversible) (No2) (HMR_1098_REVNo2)
   1.5518e-06 prot_Q13268 [extracellular] + pmet_HMR_1098_REV [cytosol] -> 13,14-dihydro-15-oxo-lipoxin A4 [cytosol] + NADP+ [cytosol]
   Genes: DHRS2

654. (reversible) (No3) (HMR_1098_REVNo3)
   1.5518e-06 prot_Q9BUP3 [extracellular] + pmet_HMR_1098_REV [cytosol] -> 13,14-dihydro-15-oxo-lipoxin A4 [cytosol] + NADP+ [cytosol]
   Genes: HTATIP2

655. (reversible) (No4) (HMR_1098_REVNo4)
   0.50505 prot_Q8IZV5 [extracellular] + pmet_HMR_1098_REV [cytosol] -> 13,14-dihydro-15-oxo-lipoxin A4 [cytosol] + NADP+ [cytosol]
   Genes: RDH10

656. (reversible) (No5) (HMR_1098_REVNo5)
   1.5518e-06 prot_Q8N4T8 [extracellular] + pmet_HMR_1098_REV [cytosol] -> 13,14-dihydro-15-oxo-lipoxin A4 [cytosol] + NADP+ [cytosol]
   Genes: CBR4

657. (reversible) (No6) (HMR_1098_REVNo6)
   1.5518e-06 prot_Q13363 [extracellular] + pmet_HMR_1098_REV [cytosol] -> 13,14-dihydro-15-oxo-lipoxin A4 [cytosol] + NADP+ [cytosol]
   Genes: CTBP1

658. (reversible) (No7) (HMR_1098_REVNo7)
   1.5518e-06 prot_Q8NBN7 [extracellular] + pmet_HMR_1098_REV [cytosol] -> 13,14-dihydro-15-oxo-lipoxin A4 [cytosol] + NADP+ [cytosol]
   Genes: RDH13

659. (reversible) (No8) (HMR_1098_REVNo8)
   0.00054825 prot_Q9BUT1 [extracellular] + pmet_HMR_1098_REV [cytosol] -> 13,14-dihydro-15-oxo-lipoxin A4 [cytosol] + NADP+ [cytosol]
   Genes: BDH2

660. (reversible) (No9) (HMR_1098_REVNo9)
   1.5518e-06 prot_Q7Z5J1 [extracellular] + pmet_HMR_1098_REV [cytosol] -> 13,14-dihydro-15-oxo-lipoxin A4 [cytosol] + NADP+ [cytosol]
   Genes: HSD11B1L

661. (reversible) (No10) (HMR_1098_REVNo10)
   0.013889 prot_Q8N3Y7 [extracellular] + pmet_HMR_1098_REV [cytosol] -> 13,14-dihydro-15-oxo-lipoxin A4 [cytosol] + NADP+ [cytosol]
   Genes: SDR16C5

662. (reversible) (No11) (HMR_1098_REVNo11)
   1.5518e-06 prot_Q8WUS8 [extracellular] + pmet_HMR_1098_REV [cytosol] -> 13,14-dihydro-15-oxo-lipoxin A4 [cytosol] + NADP+ [cytosol]
   Genes: SDR42E1

663. (reversible) (No12) (HMR_1098_REVNo12)
   1.5518e-06 prot_Q9NZC7 [extracellular] + pmet_HMR_1098_REV [cytosol] -> 13,14-dihydro-15-oxo-lipoxin A4 [cytosol] + NADP+ [cytosol]
   Genes: WWOX

664. (reversible) (No13) (HMR_1098_REVNo13)
   0.00019425 prot_Q04828 [extracellular] + pmet_HMR_1098_REV [cytosol] -> 13,14-dihydro-15-oxo-lipoxin A4 [cytosol] + NADP+ [cytosol]
   Genes: AKR1C1

665. (reversible) (No14) (HMR_1098_REVNo14)
   5.7774e-08 prot_P11766 [extracellular] + pmet_HMR_1098_REV [cytosol] -> 13,14-dihydro-15-oxo-lipoxin A4 [cytosol] + NADP+ [cytosol]
   Genes: ADH5

666. (reversible) (No15) (HMR_1098_REVNo15)
   1.5518e-06 prot_O60218 [extracellular] + pmet_HMR_1098_REV [cytosol] -> 13,14-dihydro-15-oxo-lipoxin A4 [cytosol] + NADP+ [cytosol]
   Genes: AKR1B10

667. (reversible) (No16) (HMR_1098_REVNo16)
   4.7893e-05 prot_Q8NBQ5 [extracellular] + pmet_HMR_1098_REV [cytosol] -> 13,14-dihydro-15-oxo-lipoxin A4 [cytosol] + NADP+ [cytosol]
   Genes: HSD17B11

668. (reversible) (No17) (HMR_1098_REVNo17)
   4.7893e-05 prot_Q92506 [extracellular] + pmet_HMR_1098_REV [cytosol] -> 13,14-dihydro-15-oxo-lipoxin A4 [cytosol] + NADP+ [cytosol]
   Genes: HSD17B8

669. (reversible) (No18) (HMR_1098_REVNo18)
   1.5518e-06 prot_Q9HBH5 [extracellular] + pmet_HMR_1098_REV [cytosol] -> 13,14-dihydro-15-oxo-lipoxin A4 [cytosol] + NADP+ [cytosol]
   Genes: RDH14

670. (No2) (HMR_1098No2)
   1.1067e-06 prot_Q13268 [extracellular] + pmet_HMR_1098 [cytosol] -> 15-oxo-lipoxin A4 [cytosol] + H+ [cytosol] + NADPH [cytosol]
   Genes: DHRS2

671. (No3) (HMR_1098No3)
   1.1067e-06 prot_Q9BUP3 [extracellular] + pmet_HMR_1098 [cytosol] -> 15-oxo-lipoxin A4 [cytosol] + H+ [cytosol] + NADPH [cytosol]
   Genes: HTATIP2

672. (No4) (HMR_1098No4)
   0.15432 prot_Q8IZV5 [extracellular] + pmet_HMR_1098 [cytosol] -> 15-oxo-lipoxin A4 [cytosol] + H+ [cytosol] + NADPH [cytosol]
   Genes: RDH10

673. (No5) (HMR_1098No5)
   1.1067e-06 prot_Q8N4T8 [extracellular] + pmet_HMR_1098 [cytosol] -> 15-oxo-lipoxin A4 [cytosol] + H+ [cytosol] + NADPH [cytosol]
   Genes: CBR4

674. (No6) (HMR_1098No6)
   1.1067e-06 prot_Q13363 [extracellular] + pmet_HMR_1098 [cytosol] -> 15-oxo-lipoxin A4 [cytosol] + H+ [cytosol] + NADPH [cytosol]
   Genes: CTBP1

675. (No7) (HMR_1098No7)
   1.1067e-06 prot_Q8NBN7 [extracellular] + pmet_HMR_1098 [cytosol] -> 15-oxo-lipoxin A4 [cytosol] + H+ [cytosol] + NADPH [cytosol]
   Genes: RDH13

676. (No8) (HMR_1098No8)
   0.00054825 prot_Q9BUT1 [extracellular] + pmet_HMR_1098 [cytosol] -> 15-oxo-lipoxin A4 [cytosol] + H+ [cytosol] + NADPH [cytosol]
   Genes: BDH2

677. (No9) (HMR_1098No9)
   1.1067e-06 prot_Q7Z5J1 [extracellular] + pmet_HMR_1098 [cytosol] -> 15-oxo-lipoxin A4 [cytosol] + H+ [cytosol] + NADPH [cytosol]
   Genes: HSD11B1L

678. (No10) (HMR_1098No10)
   0.013889 prot_Q8N3Y7 [extracellular] + pmet_HMR_1098 [cytosol] -> 15-oxo-lipoxin A4 [cytosol] + H+ [cytosol] + NADPH [cytosol]
   Genes: SDR16C5

679. (No11) (HMR_1098No11)
   1.1067e-06 prot_Q8WUS8 [extracellular] + pmet_HMR_1098 [cytosol] -> 15-oxo-lipoxin A4 [cytosol] + H+ [cytosol] + NADPH [cytosol]
   Genes: SDR42E1

680. (No12) (HMR_1098No12)
   1.1067e-06 prot_Q9NZC7 [extracellular] + pmet_HMR_1098 [cytosol] -> 15-oxo-lipoxin A4 [cytosol] + H+ [cytosol] + NADPH [cytosol]
   Genes: WWOX

681. (No13) (HMR_1098No13)
   0.00018275 prot_Q04828 [extracellular] + pmet_HMR_1098 [cytosol] -> 15-oxo-lipoxin A4 [cytosol] + H+ [cytosol] + NADPH [cytosol]
   Genes: AKR1C1

682. (No14) (HMR_1098No14)
   9.812e-07 prot_P11766 [extracellular] + pmet_HMR_1098 [cytosol] -> 15-oxo-lipoxin A4 [cytosol] + H+ [cytosol] + NADPH [cytosol]
   Genes: ADH5

683. (No15) (HMR_1098No15)
   1.1067e-06 prot_O60218 [extracellular] + pmet_HMR_1098 [cytosol] -> 15-oxo-lipoxin A4 [cytosol] + H+ [cytosol] + NADPH [cytosol]
   Genes: AKR1B10

684. (No16) (HMR_1098No16)
   4.7893e-05 prot_Q8NBQ5 [extracellular] + pmet_HMR_1098 [cytosol] -> 15-oxo-lipoxin A4 [cytosol] + H+ [cytosol] + NADPH [cytosol]
   Genes: HSD17B11

685. (No17) (HMR_1098No17)
   4.7893e-05 prot_Q92506 [extracellular] + pmet_HMR_1098 [cytosol] -> 15-oxo-lipoxin A4 [cytosol] + H+ [cytosol] + NADPH [cytosol]
   Genes: HSD17B8

686. (No18) (HMR_1098No18)
   1.1067e-06 prot_Q9HBH5 [extracellular] + pmet_HMR_1098 [cytosol] -> 15-oxo-lipoxin A4 [cytosol] + H+ [cytosol] + NADPH [cytosol]
   Genes: RDH14

687. (arm) (arm_HMR_1116)
   12-oxo-10,11-dihydro-20-COOH-LTB4 + NADP+ -> pmet_HMR_1116  (cytosol)
   Genes: DHRS4 or CBR1 or CBR3

688. (No1) (HMR_1116No1)
   1.1431e-06 prot_Q9BTZ2 [extracellular] + pmet_HMR_1116 [cytosol] -> 12-oxo-20-carboxy-LTB4 [cytosol] + H+ [cytosol] + NADPH [cytosol]
   Genes: DHRS4

689. (reversible) (arm) (arm_HMR_1116_REV)
   12-oxo-20-carboxy-LTB4 + H+ + NADPH -> pmet_HMR_1116_REV  (cytosol)
   Genes: DHRS4 or CBR1 or CBR3

690. (reversible) (No1) (HMR_1116_REVNo1)
   1.5518e-06 prot_Q9BTZ2 [extracellular] + pmet_HMR_1116_REV [cytosol] -> 12-oxo-10,11-dihydro-20-COOH-LTB4 [cytosol] + NADP+ [cytosol]
   Genes: DHRS4

691. (reversible) (No2) (HMR_1116_REVNo2)
   1.5518e-06 prot_P16152 [extracellular] + pmet_HMR_1116_REV [cytosol] -> 12-oxo-10,11-dihydro-20-COOH-LTB4 [cytosol] + NADP+ [cytosol]
   Genes: CBR1

692. (reversible) (No3) (HMR_1116_REVNo3)
   1.5518e-06 prot_O75828 [extracellular] + pmet_HMR_1116_REV [cytosol] -> 12-oxo-10,11-dihydro-20-COOH-LTB4 [cytosol] + NADP+ [cytosol]
   Genes: CBR3

693. (No2) (HMR_1116No2)
   1.1431e-06 prot_P16152 [extracellular] + pmet_HMR_1116 [cytosol] -> 12-oxo-20-carboxy-LTB4 [cytosol] + H+ [cytosol] + NADPH [cytosol]
   Genes: CBR1

694. (No3) (HMR_1116No3)
   1.1431e-06 prot_O75828 [extracellular] + pmet_HMR_1116 [cytosol] -> 12-oxo-20-carboxy-LTB4 [cytosol] + H+ [cytosol] + NADPH [cytosol]
   Genes: CBR3

695. (arm) (arm_HMR_1117)
   12-oxo-10,11-dihydro-20-COOH-LTB4 + NADP+ -> pmet_HMR_1117  (endoplasmic reticulum)
   Genes: DHRS4 or CBR1 or CBR3

696. (No1) (HMR_1117No1)
   1.1431e-06 prot_Q9BTZ2 [extracellular] + pmet_HMR_1117 [endoplasmic reticulum] -> 12-oxo-20-carboxy-LTB4 [endoplasmic reticulum] + H+ [endoplasmic reticulum] + NADPH [endoplasmic reticulum]
   Genes: DHRS4

697. (reversible) (arm) (arm_HMR_1117_REV)
   12-oxo-20-carboxy-LTB4 + H+ + NADPH -> pmet_HMR_1117_REV  (endoplasmic reticulum)
   Genes: DHRS4 or CBR1 or CBR3

698. (reversible) (No1) (HMR_1117_REVNo1)
   1.5518e-06 prot_Q9BTZ2 [extracellular] + pmet_HMR_1117_REV [endoplasmic reticulum] -> 12-oxo-10,11-dihydro-20-COOH-LTB4 [endoplasmic reticulum] + NADP+ [endoplasmic reticulum]
   Genes: DHRS4

699. (reversible) (No2) (HMR_1117_REVNo2)
   1.5518e-06 prot_P16152 [extracellular] + pmet_HMR_1117_REV [endoplasmic reticulum] -> 12-oxo-10,11-dihydro-20-COOH-LTB4 [endoplasmic reticulum] + NADP+ [endoplasmic reticulum]
   Genes: CBR1

700. (reversible) (No3) (HMR_1117_REVNo3)
   1.5518e-06 prot_O75828 [extracellular] + pmet_HMR_1117_REV [endoplasmic reticulum] -> 12-oxo-10,11-dihydro-20-COOH-LTB4 [endoplasmic reticulum] + NADP+ [endoplasmic reticulum]
   Genes: CBR3

701. (No2) (HMR_1117No2)
   1.1431e-06 prot_P16152 [extracellular] + pmet_HMR_1117 [endoplasmic reticulum] -> 12-oxo-20-carboxy-LTB4 [endoplasmic reticulum] + H+ [endoplasmic reticulum] + NADPH [endoplasmic reticulum]
   Genes: CBR1

702. (No3) (HMR_1117No3)
   1.1431e-06 prot_O75828 [extracellular] + pmet_HMR_1117 [endoplasmic reticulum] -> 12-oxo-20-carboxy-LTB4 [endoplasmic reticulum] + H+ [endoplasmic reticulum] + NADPH [endoplasmic reticulum]
   Genes: CBR3

703. (No1) (HMR_1131No1)
   20-OH-LTB4 [endoplasmic reticulum] + NAD+ [endoplasmic reticulum] + 1.5288e-07 prot_P11766 [extracellular] -> 20-oxo-LTB4 [endoplasmic reticulum] + H+ [endoplasmic reticulum] + NADH [endoplasmic reticulum]
   Genes: ADH5

704. (reversible) (No1) (HMR_1131_REVNo1)
   20-oxo-LTB4 [endoplasmic reticulum] + H+ [endoplasmic reticulum] + NADH [endoplasmic reticulum] + 5.4466e-07 prot_P11766 [extracellular] -> 20-OH-LTB4 [endoplasmic reticulum] + NAD+ [endoplasmic reticulum]
   Genes: ADH5

705. (reversible) (arm) (arm_HMR_1134_REV)
   20-oxo-LTB4 + H2O + NAD+ -> pmet_HMR_1134_REV  (endoplasmic reticulum)
   Genes: ALDH3A2 or ALDH2 or ALDH1B1 or ALDH9A1 or ALDH7A1

706. (reversible) (No1) (HMR_1134_REVNo1)
   7.9365e-05 prot_P51648 [extracellular] + pmet_HMR_1134_REV [endoplasmic reticulum] -> 20-COOH-LTB4 [endoplasmic reticulum] + 2 H+ [endoplasmic reticulum] + NADH [endoplasmic reticulum]
   Genes: ALDH3A2

707. (arm) (arm_HMR_1134)
   20-COOH-LTB4 + 2 H+ + NADH -> pmet_HMR_1134  (endoplasmic reticulum)
   Genes: ALDH3A2 or ALDH2 or ALDH1B1 or ALDH9A1 or ALDH7A1

708. (No1) (HMR_1134No1)
   1.1574e-06 prot_P51648 [extracellular] + pmet_HMR_1134 [endoplasmic reticulum] -> 20-oxo-LTB4 [endoplasmic reticulum] + H2O [endoplasmic reticulum] + NAD+ [endoplasmic reticulum]
   Genes: ALDH3A2

709. (No2) (HMR_1134No2)
   1.1574e-06 prot_P05091 [extracellular] + pmet_HMR_1134 [endoplasmic reticulum] -> 20-oxo-LTB4 [endoplasmic reticulum] + H2O [endoplasmic reticulum] + NAD+ [endoplasmic reticulum]
   Genes: ALDH2